Path2Models BMID000000141798: Tyrosine metabolism
Organism: Colwellia psychrerythraea (strain 34H / ATCC BAA-681)
22 reactions and 26 genes.
The model assigns no subsystems; reactions are grouped by the KEGG pathway of their KEGG reaction, so a group may be only a fragment of its pathway. Arrows are two-way because the pipeline did not curate directions.

reaction | equation | compartment | EC | gene rule | PMID
Succinate-semialdehyde:NADP+ oxidoreductase | 2 H(+) + succinate(2-) + NADPH <-> 4-oxobutanoate + H2O + NADP(+) | intracellular | 1.2.1.16, 1.2.1.79 | CPS_2023 or CPS_4665 or MetaCyc_GI48_2023_MONOMER or MetaCyc_GI48_4666_MONOMER | -
Succinate-semialdehyde:NAD+ oxidoreductase | 2 H(+) + NADH(2-) + succinate(2-) <-> 4-oxobutanoate + H2O + NAD(+) | intracellular | 1.2.1.16, 1.2.1.24 | CPS_2023 or CPS_4665 | -
3,4-dihydroxyphenylethyleneglycol:NAD+ oxidoreductase | 3,4-dihydroxyphenylethyleneglycol + NAD(+) <-> H(+) + NADH(2-) + 3,4-dihydroxymandelaldehyde | intracellular | 1.1.1.1 | CPS_0817 or CPS_1431 or CPS_3853 or MetaCyc_GI48_817_MONOMER or MetaCyc_GI48_1431_MONOMER or MetaCyc_GI48_3111_MONOMER or MetaCyc_GI48_3853_MONOMER | -
3,4-Dihydroxymandelaldehyde:NAD+ oxidoreductase | H(+) + H(+) + NADH(2-) + 3,4-dihydroxymandelate <-> 3,4-dihydroxymandelaldehyde + H2O + NAD(+) | intracellular | 1.2.1.3, 1.2.1.5 | MetaCyc_GI48_1451_MONOMER | -
4-hydroxyphenylacetate,NADH:oxygen oxidoreductase (3-hydroxylating) | H2O + (3,4-dihydroxyphenyl)acetate + NAD(+) <-> H(+) + NADH(2-) + dioxygen + 4-hydroxyphenylacetate | intracellular | 1.14.14.9 | CPS_2047 | -
3-Hydroxyphenylacetate,NADH:oxygen oxidoreductase (3-hydroxylating) | H2O + (3,4-dihydroxyphenyl)acetate + NAD(+) <-> H(+) + NADH(2-) + 3-hydroxyphenylacetate + dioxygen | intracellular | 1.14.14.9 | CPS_2047 | -
4-Hydroxyphenylethanol:NAD+ oxidoreductase | H(+) + NADH(2-) + (4-hydroxyphenyl)acetaldehyde <-> 2-(4-hydroxyphenyl)ethanol + NAD(+) | intracellular | 1.1.1.1, 1.1.1.90 | MetaCyc_GI48_817_MONOMER or MetaCyc_GI48_1431_MONOMER or MetaCyc_GI48_3111_MONOMER or MetaCyc_GI48_3853_MONOMER | -
3,4-Dihydroxyphenylacetaldehyde:NAD+ oxidoreductase | 2 H(+) + NADH(2-) + (3,4-dihydroxyphenyl)acetate <-> 3,4-dihydroxyphenylacetaldehyde + H2O + NAD(+) | intracellular | 1.2.1.29, 1.2.1.3, 1.2.1.5 | MetaCyc_GI48_1451_MONOMER | -
3-Methoxy-4-hydroxyphenylglycolaldehyde:NAD+ oxidoreductase | 2 H(+) + NADH(2-) + vanillylmandelate <-> 3-methoxy-4-hydroxyphenylglycolaldehyde + H2O + NAD(+) | intracellular | 1.2.1.3, 1.2.1.5 | MetaCyc_GI48_1451_MONOMER | -
5-carboxymethyl-2-hydroxymuconic-semialdehyde:NAD+ oxidoreductase | 2 H(+) + NADH(2-) + (3E)-5-oxopent-3-ene-1,2,5-tricarboxylate <-> 5-Carboxymethyl-2-hydroxymuconic semialdehyde + H2O + NAD(+) | intracellular | 1.1.1.312, 1.2.1.45, 1.2.1.60 | MetaCyc_GI48_4666_MONOMER | -
3,4-Dihydroxyphenylacetate:oxygen 2,3-oxidoreductase (decyclizing) | H(+) + 5-Carboxymethyl-2-hydroxymuconic semialdehyde <-> dioxygen + (3,4-dihydroxyphenyl)acetate | intracellular | 1.13.11.15 | - | -
4-Hydroxyphenylpyruvate:oxygen oxidoreductase (hydroxylating,decarboxylating) | CO(2) + homogentisate <-> 3-(4-hydroxyphenyl)pyruvate + dioxygen | intracellular | 1.13.11.27 | CPS_3484 or MetaCyc_GI48_3484_MONOMER | -
L-tyrosine:2-oxoglutarate aminotransferase | 2-oxoglutarate + L-tyrosine zwitterion <-> 3-(4-hydroxyphenyl)pyruvate + L-glutamate | intracellular | 2.6.1.1, 2.6.1.5, 2.6.1.57, 2.6.1.9 | CPS_3390 or CPS_4970 or CPS_3891 | -
L-Tyrosine:oxygen oxidoreductase (deaminating) | H(+) + H2O + dioxygen + L-tyrosine zwitterion <-> H(+) + NH4(+) + 3-(4-hydroxyphenyl)pyruvate + hydrogen peroxide | intracellular | 1.4.3.2 | CPS_3390 or CPS_3891 or CPS_4970 | -
L-tyrosine:pyruvate aminotransferase | pyruvate + L-tyrosine zwitterion <-> 3-(4-hydroxyphenyl)pyruvate + L-alanine zwitterion | intracellular | 2.6.1.58 | CPS_3390 or CPS_3891 or CPS_4970 | -
Homogentisate:oxygen 1,2-oxidoreductase (decyclizing) | H(+) + 4-maleylacetoacetate <-> homogentisate + dioxygen | intracellular | 1.13.11.5 | - | -
4-hydroxy-2-oxo-heptandioate succinate semialdehyde-lyase (pyruvate-forming) | 4-oxobutanoate + pyruvate <-> 4-hydroxy-2-ketopimelate | intracellular | 4.1.2.-, 4.1.2.n4 | - | -
R04895 | 2-oxohept-3-enedioate + H2O <-> 4-hydroxy-2-ketopimelate | intracellular | 4.2.1.- | - | -
4-Maleylacetoacetate cis-trans-isomerase | 4-maleylacetoacetate <-> 4-fumarylacetoacetate(2-) | intracellular | 5.2.1.2 | CPS_3762 or MetaCyc_GI48_3762_MONOMER | -
4-fumarylacetoacetate fumarylhydrolase | H2O + 4-fumarylacetoacetate(2-) <-> H(+) + acetoacetate + fumarate(2-) | intracellular | 3.7.1.2 | CPS_3763 or MetaCyc_GI48_702_MONOMER or MetaCyc_GI48_3763_MONOMER | -
R04777 | H(+) + CoA + p-Hydroxyphenylacetylglycine <-> glycine + 4-Hydroxyphenylacetyl-CoA | intracellular | 2.3.1.- | CPS_3594 or CPS_4789 | -
5-Carboxymethyl-2-hydroxymuconate delta2,delta4-2-oxo,delta3-isomerase | (3E)-5-oxopent-3-ene-1,2,5-tricarboxylate <-> 5-Carboxy-2-oxohept-3-enedioate | intracellular | 5.3.3.10 | CPS_3921 | -

Genes: CPS_3484, MetaCyc_GI48_3484_MONOMER, CPS_2023, CPS_4665, MetaCyc_GI48_2023_MONOMER, MetaCyc_GI48_4666_MONOMER, CPS_0817, CPS_1431, CPS_3853, MetaCyc_GI48_817_MONOMER, MetaCyc_GI48_1431_MONOMER, MetaCyc_GI48_3111_MONOMER, MetaCyc_GI48_3853_MONOMER, CPS_3762, MetaCyc_GI48_3762_MONOMER, CPS_2047, CPS_3390, CPS_4970, CPS_3891, CPS_3594, CPS_4789, CPS_3921, CPS_3763, MetaCyc_GI48_702_MONOMER, MetaCyc_GI48_3763_MONOMER, MetaCyc_GI48_1451_MONOMER